One subsystem of Coproplasma_avistercoris_corn_gapFilled_adapted (ParkinsonLab/Chicken_microbiome), a genome-scale metabolic model of an organism or community that the file does not name: 9 reactions and 4 genes.

reaction | equation | compartment | EC | gene rule | PMID
L-Glutamate:NAD+ oxidoreductase (deaminating) | H2O + NAD + L-Glutamate ⇌ H+ + 2-Oxoglutarate + NH3 + NADH | cytosol | 1.4.1.3 | k141_238_1720_392 | -
Isocitrate:NADP+ oxidoreductase (decarboxylating) | NADP + Isocitrate → CO2 + NADPH + 2-Oxoglutarate | cytosol | 1.1.1.42 | k141_612_10367_11494 | -
acetyl-CoA:oxaloacetate C-acetyltransferase (thioester-hydrolysing) | H2O + Acetyl-CoA + Oxaloacetate → H+ + CoA + Citrate | cytosol | 2.3.3.3, 2.3.3.16, 2.3.3.1, 4.1.3.7 | k141_340_1482_118 or k141_366_25_1197 | -
Isocitrate:NADP+ oxidoreductase (decarboxylating) | NADP + Isocitrate ⇌ H+ + NADPH + Oxalosuccinate | cytosol | 1.1.1.42 | k141_612_10367_11494 | -
oxalosuccinate carboxy-lyase (2-oxoglutarate-forming) | H+ + Oxalosuccinate → CO2 + 2-Oxoglutarate | cytosol | 1.1.1.42 | k141_612_10367_11494 | -
Isocitrate:NADP+ oxidoreductase | NADP + D-threo-Isocitric acid ⇌ H+ + NADPH + Oxalosuccinate | cytosol | 1.1.1.42 | k141_612_10367_11494 | -
Isocitrate:NADP+ oxidoreductase | NADP + D-erythro-Isocitric acid ⇌ H+ + NADPH + Oxalosuccinate | cytosol | 1.1.1.42 | k141_612_10367_11494 | -
Isocitrate:NADP+ oxidoreductase (decarboxylating) | NADP + D-threo-Isocitric acid → CO2 + NADPH + 2-Oxoglutarate | cytosol | 1.1.1.42 | k141_612_10367_11494 | -
Isocitrate:NADP+ oxidoreductase (decarboxylating) | NADP + D-erythro-Isocitric acid → CO2 + NADPH + 2-Oxoglutarate | cytosol | 1.1.1.42 | k141_612_10367_11494 | -

Genes: k141_238_1720_392, k141_612_10367_11494, k141_340_1482_118, k141_366_25_1197

Subsystem: methylaspartate cycle